Protein assembly in Homo sapiens
Subsystem of blankName (saracardoso/Metabolic_Models), a genome-scale metabolic model of Homo sapiens. It holds 24 reactions and 13 genes.

1. MAR05151
   1827 ATP + 13 glycyl-tRNA(gly) + 1828 H2O + 63 L-alanyl-tRNA(ala) + 27 L-arginyl-tRNA(arg) + 17 L-asparaginyl-tRNA(asn) + 36 L-aspartyl-tRNA(asp) + 35 L-cysteinyl-tRNA(cys) + 20 L-glutaminyl-tRNA(gln) + 62 L-glutamyl-tRNA(glu) + 16 L-histidyl-tRNA(his) + 9 L-isoleucyl-tRNA(ile) + 64 L-leucyl-tRNA(leu) + 60 L-lysyl-tRNA(lys) + 7 L-methionyl-tRNA(met) + 35 L-phenylalanyl-tRNA(phe) + 24 L-prolyl-tRNA(pro) + 28 L-seryl-tRNA(ser) + 29 L-threonyl-tRNA(thr) + 2 L-tryptophanyl-tRNA(trp) + 19 L-tyrosyl-tRNA(tyr) + 43 L-valyl-tRNA(val) => 1827 ADP + albumin + 2425 H+ + 1827 Pi + 63 tRNA(ala) + 27 tRNA(arg) + 17 tRNA(asn) + 36 tRNA(asp) + 35 tRNA(cys) + 20 tRNA(gln) + 62 tRNA(glu) + 13 tRNA(gly) + 16 tRNA(his) + 9 tRNA(ile) + 64 tRNA(leu) + 60 tRNA(lys) + 7 tRNA(met) + 35 tRNA(phe) + 24 tRNA(pro) + 28 tRNA(ser) + 29 tRNA(thr) + 2 tRNA(trp) + 19 tRNA(tyr) + 43 tRNA(val)  (cytosol)
   Genes: ALB Closed in the default model.

2. MAR05152
   1269 ATP + 16 glycyl-tRNA(gly) + 1270 H2O + 34 L-alanyl-tRNA(ala) + 16 L-arginyl-tRNA(arg) + 19 L-asparaginyl-tRNA(asn) + 25 L-aspartyl-tRNA(asp) + 3 L-cysteinyl-tRNA(cys) + 17 L-glutaminyl-tRNA(gln) + 29 L-glutamyl-tRNA(glu) + 9 L-histidyl-tRNA(his) + 20 L-isoleucyl-tRNA(ile) + 59 L-leucyl-tRNA(leu) + 26 L-lysyl-tRNA(lys) + 14 L-methionyl-tRNA(met) + 25 L-phenylalanyl-tRNA(phe) + 16 L-prolyl-tRNA(pro) + 30 L-seryl-tRNA(ser) + 29 L-threonyl-tRNA(thr) + 3 L-tryptophanyl-tRNA(trp) + 9 L-tyrosyl-tRNA(tyr) + 24 L-valyl-tRNA(val) => 1269 ADP + antichymotrypsin + 1680 H+ + 1269 Pi + 34 tRNA(ala) + 16 tRNA(arg) + 19 tRNA(asn) + 25 tRNA(asp) + 3 tRNA(cys) + 17 tRNA(gln) + 29 tRNA(glu) + 16 tRNA(gly) + 9 tRNA(his) + 20 tRNA(ile) + 59 tRNA(leu) + 26 tRNA(lys) + 14 tRNA(met) + 25 tRNA(phe) + 16 tRNA(pro) + 30 tRNA(ser) + 29 tRNA(thr) + 3 tRNA(trp) + 9 tRNA(tyr) + 24 tRNA(val)  (cytosol)
   Genes: SERPINA3 Closed in the default model.

3. MAR05153
   1254 ATP + 24 glycyl-tRNA(gly) + 1255 H2O + 26 L-alanyl-tRNA(ala) + 7 L-arginyl-tRNA(arg) + 19 L-asparaginyl-tRNA(asn) + 24 L-aspartyl-tRNA(asp) + 3 L-cysteinyl-tRNA(cys) + 18 L-glutaminyl-tRNA(gln) + 32 L-glutamyl-tRNA(glu) + 13 L-histidyl-tRNA(his) + 20 L-isoleucyl-tRNA(ile) + 51 L-leucyl-tRNA(leu) + 34 L-lysyl-tRNA(lys) + 10 L-methionyl-tRNA(met) + 27 L-phenylalanyl-tRNA(phe) + 19 L-prolyl-tRNA(pro) + 25 L-seryl-tRNA(ser) + 30 L-threonyl-tRNA(thr) + 3 L-tryptophanyl-tRNA(trp) + 6 L-tyrosyl-tRNA(tyr) + 27 L-valyl-tRNA(val) => 1254 ADP + antitrypsin + 1657 H+ + 1254 Pi + 26 tRNA(ala) + 7 tRNA(arg) + 19 tRNA(asn) + 24 tRNA(asp) + 3 tRNA(cys) + 18 tRNA(gln) + 32 tRNA(glu) + 24 tRNA(gly) + 13 tRNA(his) + 20 tRNA(ile) + 51 tRNA(leu) + 34 tRNA(lys) + 10 tRNA(met) + 27 tRNA(phe) + 19 tRNA(pro) + 25 tRNA(ser) + 30 tRNA(thr) + 3 tRNA(trp) + 6 tRNA(tyr) + 27 tRNA(val)  (cytosol)
   Genes: SERPINA1 Closed in the default model.

4. MAR05154
   13683 ATP + 207 glycyl-tRNA(gly) + 13684 H2O + 275 L-alanyl-tRNA(ala) + 150 L-arginyl-tRNA(arg) + 247 L-asparaginyl-tRNA(asn) + 233 L-aspartyl-tRNA(asp) + 25 L-cysteinyl-tRNA(cys) + 230 L-glutaminyl-tRNA(gln) + 298 L-glutamyl-tRNA(glu) + 115 L-histidyl-tRNA(his) + 285 L-isoleucyl-tRNA(ile) + 533 L-leucyl-tRNA(leu) + 357 L-lysyl-tRNA(lys) + 79 L-methionyl-tRNA(met) + 224 L-phenylalanyl-tRNA(phe) + 171 L-prolyl-tRNA(pro) + 392 L-seryl-tRNA(ser) + 300 L-threonyl-tRNA(thr) + 37 L-tryptophanyl-tRNA(trp) + 151 L-tyrosyl-tRNA(tyr) + 252 L-valyl-tRNA(val) => 13683 ADP + apoB100 + 18220 H+ + 13683 Pi + 275 tRNA(ala) + 150 tRNA(arg) + 247 tRNA(asn) + 233 tRNA(asp) + 25 tRNA(cys) + 230 tRNA(gln) + 298 tRNA(glu) + 207 tRNA(gly) + 115 tRNA(his) + 285 tRNA(ile) + 533 tRNA(leu) + 357 tRNA(lys) + 79 tRNA(met) + 224 tRNA(phe) + 171 tRNA(pro) + 392 tRNA(ser) + 300 tRNA(thr) + 37 tRNA(trp) + 151 tRNA(tyr) + 252 tRNA(val)  (cytosol)
   Genes: APOB Closed in the default model.

5. MAR05155
   372 ATP + 6 glycyl-tRNA(gly) + 373 H2O + 11 L-alanyl-tRNA(ala) + 9 L-arginyl-tRNA(arg) + L-asparaginyl-tRNA(asn) + 8 L-aspartyl-tRNA(asp) + 2 L-cysteinyl-tRNA(cys) + 7 L-glutaminyl-tRNA(gln) + 5 L-glutamyl-tRNA(glu) + L-histidyl-tRNA(his) + 4 L-isoleucyl-tRNA(ile) + 20 L-leucyl-tRNA(leu) + 4 L-lysyl-tRNA(lys) + 5 L-methionyl-tRNA(met) + 3 L-phenylalanyl-tRNA(phe) + 9 L-prolyl-tRNA(pro) + 8 L-seryl-tRNA(ser) + 6 L-threonyl-tRNA(thr) + 4 L-tyrosyl-tRNA(tyr) + 11 L-valyl-tRNA(val) => 372 ADP + apo-[ACP] + 496 H+ + 372 Pi + 11 tRNA(ala) + 9 tRNA(arg) + tRNA(asn) + 8 tRNA(asp) + 2 tRNA(cys) + 7 tRNA(gln) + 5 tRNA(glu) + 6 tRNA(gly) + tRNA(his) + 4 tRNA(ile) + 20 tRNA(leu) + 4 tRNA(lys) + 5 tRNA(met) + 3 tRNA(phe) + 9 tRNA(pro) + 8 tRNA(ser) + 6 tRNA(thr) + 4 tRNA(tyr) + 11 tRNA(val)  (cytosol) Closed in the default model.

6. MAR05156
   261 ATP + 3 glycyl-tRNA(gly) + 262 H2O + 3 L-alanyl-tRNA(ala) + L-arginyl-tRNA(arg) + L-asparaginyl-tRNA(asn) + 13 L-aspartyl-tRNA(asp) + L-cysteinyl-tRNA(cys) + 3 L-glutaminyl-tRNA(gln) + 9 L-glutamyl-tRNA(glu) + L-histidyl-tRNA(his) + 8 L-isoleucyl-tRNA(ile) + 10 L-leucyl-tRNA(leu) + 7 L-lysyl-tRNA(lys) + 5 L-methionyl-tRNA(met) + 3 L-phenylalanyl-tRNA(phe) + 5 L-prolyl-tRNA(pro) + 3 L-seryl-tRNA(ser) + L-threonyl-tRNA(thr) + 4 L-tyrosyl-tRNA(tyr) + 6 L-valyl-tRNA(val) => 261 ADP + 334 H+ + mitoApo-[ACP] + 261 Pi + 3 tRNA(ala) + tRNA(arg) + tRNA(asn) + 13 tRNA(asp) + tRNA(cys) + 3 tRNA(gln) + 9 tRNA(glu) + 3 tRNA(gly) + tRNA(his) + 8 tRNA(ile) + 10 tRNA(leu) + 7 tRNA(lys) + 5 tRNA(met) + 3 tRNA(phe) + 5 tRNA(pro) + 3 tRNA(ser) + tRNA(thr) + 4 tRNA(tyr) + 6 tRNA(val)  (cytosol) Closed in the default model.

7. MAR05157
   249 ATP + 3 glycyl-tRNA(gly) + 250 H2O + 5 L-alanyl-tRNA(ala) + 4 L-arginyl-tRNA(arg) + L-asparaginyl-tRNA(asn) + 4 L-aspartyl-tRNA(asp) + 3 L-glutaminyl-tRNA(gln) + 8 L-glutamyl-tRNA(glu) + 4 L-isoleucyl-tRNA(ile) + 12 L-leucyl-tRNA(leu) + 9 L-lysyl-tRNA(lys) + 2 L-methionyl-tRNA(met) + 4 L-phenylalanyl-tRNA(phe) + 4 L-prolyl-tRNA(pro) + 9 L-seryl-tRNA(ser) + 3 L-threonyl-tRNA(thr) + L-tryptophanyl-tRNA(trp) + 7 L-valyl-tRNA(val) => 249 ADP + apoC1 + 333 H+ + 249 Pi + 5 tRNA(ala) + 4 tRNA(arg) + tRNA(asn) + 4 tRNA(asp) + 3 tRNA(gln) + 8 tRNA(glu) + 3 tRNA(gly) + 4 tRNA(ile) + 12 tRNA(leu) + 9 tRNA(lys) + 2 tRNA(met) + 4 tRNA(phe) + 4 tRNA(pro) + 9 tRNA(ser) + 3 tRNA(thr) + tRNA(trp) + 7 tRNA(val)  (cytosol)
   Genes: APOC1

8. MAR05158
   303 ATP + 5 glycyl-tRNA(gly) + 304 H2O + 7 L-alanyl-tRNA(ala) + 2 L-arginyl-tRNA(arg) + L-asparaginyl-tRNA(asn) + 4 L-aspartyl-tRNA(asp) + 8 L-glutaminyl-tRNA(gln) + 8 L-glutamyl-tRNA(glu) + L-isoleucyl-tRNA(ile) + 15 L-leucyl-tRNA(leu) + 6 L-lysyl-tRNA(lys) + 3 L-methionyl-tRNA(met) + 4 L-phenylalanyl-tRNA(phe) + 5 L-prolyl-tRNA(pro) + 9 L-seryl-tRNA(ser) + 10 L-threonyl-tRNA(thr) + L-tryptophanyl-tRNA(trp) + 5 L-tyrosyl-tRNA(tyr) + 7 L-valyl-tRNA(val) => 303 ADP + apoC2 + 400 H+ + 303 Pi + 7 tRNA(ala) + 2 tRNA(arg) + tRNA(asn) + 4 tRNA(asp) + 8 tRNA(gln) + 8 tRNA(glu) + 5 tRNA(gly) + tRNA(ile) + 15 tRNA(leu) + 6 tRNA(lys) + 3 tRNA(met) + 4 tRNA(phe) + 5 tRNA(pro) + 9 tRNA(ser) + 10 tRNA(thr) + tRNA(trp) + 5 tRNA(tyr) + 7 tRNA(val)  (cytosol)
   Genes: APOC2 Closed in the default model.

9. MAR05159
   297 ATP + 3 glycyl-tRNA(gly) + 298 H2O + 15 L-alanyl-tRNA(ala) + 4 L-arginyl-tRNA(arg) + 7 L-aspartyl-tRNA(asp) + 6 L-glutaminyl-tRNA(gln) + 5 L-glutamyl-tRNA(glu) + L-histidyl-tRNA(his) + 11 L-leucyl-tRNA(leu) + 6 L-lysyl-tRNA(lys) + 3 L-methionyl-tRNA(met) + 4 L-phenylalanyl-tRNA(phe) + 3 L-prolyl-tRNA(pro) + 12 L-seryl-tRNA(ser) + 5 L-threonyl-tRNA(thr) + 3 L-tryptophanyl-tRNA(trp) + 2 L-tyrosyl-tRNA(tyr) + 9 L-valyl-tRNA(val) => 297 ADP + apoC3 + 394 H+ + 297 Pi + 15 tRNA(ala) + 4 tRNA(arg) + 7 tRNA(asp) + 6 tRNA(gln) + 5 tRNA(glu) + 3 tRNA(gly) + tRNA(his) + 11 tRNA(leu) + 6 tRNA(lys) + 3 tRNA(met) + 4 tRNA(phe) + 3 tRNA(pro) + 12 tRNA(ser) + 5 tRNA(thr) + 3 tRNA(trp) + 2 tRNA(tyr) + 9 tRNA(val)  (cytosol)
   Genes: APOC3 Closed in the default model.

10. MAR05160
   8022 ATP + 262 glycyl-tRNA(gly) + 8023 H2O + 134 L-alanyl-tRNA(ala) + 134 L-arginyl-tRNA(arg) + 138 L-asparaginyl-tRNA(asn) + 176 L-aspartyl-tRNA(asp) + 48 L-cysteinyl-tRNA(cys) + 110 L-glutaminyl-tRNA(gln) + 186 L-glutamyl-tRNA(glu) + 62 L-histidyl-tRNA(his) + 104 L-isoleucyl-tRNA(ile) + 166 L-leucyl-tRNA(leu) + 154 L-lysyl-tRNA(lys) + 48 L-methionyl-tRNA(met) + 98 L-phenylalanyl-tRNA(phe) + 114 L-prolyl-tRNA(pro) + 278 L-seryl-tRNA(ser) + 182 L-threonyl-tRNA(thr) + 60 L-tryptophanyl-tRNA(trp) + 98 L-tyrosyl-tRNA(tyr) + 122 L-valyl-tRNA(val) => 8022 ADP + fibrinogen + 10622 H+ + 8022 Pi + 134 tRNA(ala) + 134 tRNA(arg) + 138 tRNA(asn) + 176 tRNA(asp) + 48 tRNA(cys) + 110 tRNA(gln) + 186 tRNA(glu) + 262 tRNA(gly) + 62 tRNA(his) + 104 tRNA(ile) + 166 tRNA(leu) + 154 tRNA(lys) + 48 tRNA(met) + 98 tRNA(phe) + 114 tRNA(pro) + 278 tRNA(ser) + 182 tRNA(thr) + 60 tRNA(trp) + 98 tRNA(tyr) + 122 tRNA(val)  (cytosol)
   Genes: FGA Closed in the default model.

11. MAR05161
   1218 ATP + 31 glycyl-tRNA(gly) + 1219 H2O + 30 L-alanyl-tRNA(ala) + 9 L-arginyl-tRNA(arg) + 21 L-asparaginyl-tRNA(asn) + 25 L-aspartyl-tRNA(asp) + 12 L-cysteinyl-tRNA(cys) + 17 L-glutaminyl-tRNA(gln) + 25 L-glutamyl-tRNA(glu) + 13 L-histidyl-tRNA(his) + 18 L-isoleucyl-tRNA(ile) + 31 L-leucyl-tRNA(leu) + 35 L-lysyl-tRNA(lys) + 5 L-methionyl-tRNA(met) + 8 L-phenylalanyl-tRNA(phe) + 21 L-prolyl-tRNA(pro) + 18 L-seryl-tRNA(ser) + 22 L-threonyl-tRNA(thr) + 8 L-tryptophanyl-tRNA(trp) + 21 L-tyrosyl-tRNA(tyr) + 36 L-valyl-tRNA(val) => 1218 ADP + 1618 H+ + haptoglobin + 1218 Pi + 30 tRNA(ala) + 9 tRNA(arg) + 21 tRNA(asn) + 25 tRNA(asp) + 12 tRNA(cys) + 17 tRNA(gln) + 25 tRNA(glu) + 31 tRNA(gly) + 13 tRNA(his) + 18 tRNA(ile) + 31 tRNA(leu) + 35 tRNA(lys) + 5 tRNA(met) + 8 tRNA(phe) + 21 tRNA(pro) + 18 tRNA(ser) + 22 tRNA(thr) + 8 tRNA(trp) + 21 tRNA(tyr) + 36 tRNA(val)  (cytosol) Closed in the default model.

12. MAR05162
   2430 ATP + 62 glycyl-tRNA(gly) + 2431 H2O + 37 L-alanyl-tRNA(ala) + 42 L-arginyl-tRNA(arg) + 40 L-asparaginyl-tRNA(asn) + 36 L-aspartyl-tRNA(asp) + 48 L-cysteinyl-tRNA(cys) + 31 L-glutaminyl-tRNA(gln) + 56 L-glutamyl-tRNA(glu) + 24 L-histidyl-tRNA(his) + 22 L-isoleucyl-tRNA(ile) + 48 L-leucyl-tRNA(leu) + 49 L-lysyl-tRNA(lys) + 11 L-methionyl-tRNA(met) + 21 L-phenylalanyl-tRNA(phe) + 69 L-prolyl-tRNA(pro) + 56 L-seryl-tRNA(ser) + 61 L-threonyl-tRNA(thr) + 19 L-tryptophanyl-tRNA(trp) + 30 L-tyrosyl-tRNA(tyr) + 48 L-valyl-tRNA(val) => 2430 ADP + 3239 H+ + 2430 Pi + plasminogen + 37 tRNA(ala) + 42 tRNA(arg) + 40 tRNA(asn) + 36 tRNA(asp) + 48 tRNA(cys) + 31 tRNA(gln) + 56 tRNA(glu) + 62 tRNA(gly) + 24 tRNA(his) + 22 tRNA(ile) + 48 tRNA(leu) + 49 tRNA(lys) + 11 tRNA(met) + 21 tRNA(phe) + 69 tRNA(pro) + 56 tRNA(ser) + 61 tRNA(thr) + 19 tRNA(trp) + 30 tRNA(tyr) + 48 tRNA(val)  (cytosol)
   Genes: PLG Closed in the default model.

13. MAR05163
   1866 ATP + 49 glycyl-tRNA(gly) + 1867 H2O + 42 L-alanyl-tRNA(ala) + 44 L-arginyl-tRNA(arg) + 25 L-asparaginyl-tRNA(asn) + 35 L-aspartyl-tRNA(asp) + 26 L-cysteinyl-tRNA(cys) + 26 L-glutaminyl-tRNA(gln) + 51 L-glutamyl-tRNA(glu) + 13 L-histidyl-tRNA(his) + 22 L-isoleucyl-tRNA(ile) + 51 L-leucyl-tRNA(leu) + 29 L-lysyl-tRNA(lys) + 9 L-methionyl-tRNA(met) + 21 L-phenylalanyl-tRNA(phe) + 33 L-prolyl-tRNA(pro) + 38 L-seryl-tRNA(ser) + 36 L-threonyl-tRNA(thr) + 14 L-tryptophanyl-tRNA(trp) + 21 L-tyrosyl-tRNA(tyr) + 37 L-valyl-tRNA(val) => 1866 ADP + 2475 H+ + 1866 Pi + prothrombin + 42 tRNA(ala) + 44 tRNA(arg) + 25 tRNA(asn) + 35 tRNA(asp) + 26 tRNA(cys) + 26 tRNA(gln) + 51 tRNA(glu) + 49 tRNA(gly) + 13 tRNA(his) + 22 tRNA(ile) + 51 tRNA(leu) + 29 tRNA(lys) + 9 tRNA(met) + 21 tRNA(phe) + 33 tRNA(pro) + 38 tRNA(ser) + 36 tRNA(thr) + 14 tRNA(trp) + 21 tRNA(tyr) + 37 tRNA(val)  (cytosol)
   Genes: F2 Closed in the default model.

14. MAR05164
   2094 ATP + 52 glycyl-tRNA(gly) + 2095 H2O + 61 L-alanyl-tRNA(ala) + 27 L-arginyl-tRNA(arg) + 34 L-asparaginyl-tRNA(asn) + 45 L-aspartyl-tRNA(asp) + 40 L-cysteinyl-tRNA(cys) + 17 L-glutaminyl-tRNA(gln) + 42 L-glutamyl-tRNA(glu) + 19 L-histidyl-tRNA(his) + 15 L-isoleucyl-tRNA(ile) + 65 L-leucyl-tRNA(leu) + 58 L-lysyl-tRNA(lys) + 10 L-methionyl-tRNA(met) + 28 L-phenylalanyl-tRNA(phe) + 32 L-prolyl-tRNA(pro) + 41 L-seryl-tRNA(ser) + 30 L-threonyl-tRNA(thr) + 8 L-tryptophanyl-tRNA(trp) + 26 L-tyrosyl-tRNA(tyr) + 48 L-valyl-tRNA(val) => MAM00186c + 2094 ADP + 2790 H+ + 2094 Pi + 61 tRNA(ala) + 27 tRNA(arg) + 34 tRNA(asn) + 45 tRNA(asp) + 40 tRNA(cys) + 17 tRNA(gln) + 42 tRNA(glu) + 52 tRNA(gly) + 19 tRNA(his) + 15 tRNA(ile) + 65 tRNA(leu) + 58 tRNA(lys) + 10 tRNA(met) + 28 tRNA(phe) + 32 tRNA(pro) + 41 tRNA(ser) + 30 tRNA(thr) + 8 tRNA(trp) + 26 tRNA(tyr) + 48 tRNA(val)  (cytosol)
   Genes: TFRC

15. MAR05165
   951 ATP + 18 glycyl-tRNA(gly) + 952 H2O + 39 L-alanyl-tRNA(ala) + 34 L-arginyl-tRNA(arg) + L-asparaginyl-tRNA(asn) + 11 L-aspartyl-tRNA(asp) + 2 L-cysteinyl-tRNA(cys) + 32 L-glutaminyl-tRNA(gln) + 40 L-glutamyl-tRNA(glu) + 2 L-histidyl-tRNA(his) + 2 L-isoleucyl-tRNA(ile) + 41 L-leucyl-tRNA(leu) + 13 L-lysyl-tRNA(lys) + 8 L-methionyl-tRNA(met) + 4 L-phenylalanyl-tRNA(phe) + 8 L-prolyl-tRNA(pro) + 14 L-seryl-tRNA(ser) + 12 L-threonyl-tRNA(thr) + 8 L-tryptophanyl-tRNA(trp) + 4 L-tyrosyl-tRNA(tyr) + 24 L-valyl-tRNA(val) => 951 ADP + apoE + 1264 H+ + 951 Pi + 39 tRNA(ala) + 34 tRNA(arg) + tRNA(asn) + 11 tRNA(asp) + 2 tRNA(cys) + 32 tRNA(gln) + 40 tRNA(glu) + 18 tRNA(gly) + 2 tRNA(his) + 2 tRNA(ile) + 41 tRNA(leu) + 13 tRNA(lys) + 8 tRNA(met) + 4 tRNA(phe) + 8 tRNA(pro) + 14 tRNA(ser) + 12 tRNA(thr) + 8 tRNA(trp) + 4 tRNA(tyr) + 24 tRNA(val)  (cytosol)
   Genes: APOE

16. MAR05166, EC 3.4.24.19
   801 ATP + 11 glycyl-tRNA(gly) + 802 H2O + 23 L-alanyl-tRNA(ala) + 17 L-arginyl-tRNA(arg) + 5 L-asparaginyl-tRNA(asn) + 16 L-aspartyl-tRNA(asp) + 19 L-glutaminyl-tRNA(gln) + 30 L-glutamyl-tRNA(glu) + 6 L-histidyl-tRNA(his) + 41 L-leucyl-tRNA(leu) + 22 L-lysyl-tRNA(lys) + 4 L-methionyl-tRNA(met) + 8 L-phenylalanyl-tRNA(phe) + 10 L-prolyl-tRNA(pro) + 16 L-seryl-tRNA(ser) + 12 L-threonyl-tRNA(thr) + 5 L-tryptophanyl-tRNA(trp) + 7 L-tyrosyl-tRNA(tyr) + 15 L-valyl-tRNA(val) => 801 ADP + apoA1 + 1061 H+ + 801 Pi + 23 tRNA(ala) + 17 tRNA(arg) + 5 tRNA(asn) + 16 tRNA(asp) + 19 tRNA(gln) + 30 tRNA(glu) + 11 tRNA(gly) + 6 tRNA(his) + 41 tRNA(leu) + 22 tRNA(lys) + 4 tRNA(met) + 8 tRNA(phe) + 10 tRNA(pro) + 16 tRNA(ser) + 12 tRNA(thr) + 5 tRNA(trp) + 7 tRNA(tyr) + 15 tRNA(val)  (cytosol)
   Genes: BMP1 Closed in the default model.

17. MAR05167
   315 ATP + 5 glycyl-tRNA(gly) + 316 H2O + 8 L-alanyl-tRNA(ala) + 3 L-asparaginyl-tRNA(asn) + 7 L-aspartyl-tRNA(asp) + 5 L-cysteinyl-tRNA(cys) + 5 L-glutaminyl-tRNA(gln) + 10 L-glutamyl-tRNA(glu) + L-histidyl-tRNA(his) + 4 L-isoleucyl-tRNA(ile) + 6 L-leucyl-tRNA(leu) + 12 L-lysyl-tRNA(lys) + 3 L-methionyl-tRNA(met) + 9 L-phenylalanyl-tRNA(phe) + 3 L-prolyl-tRNA(pro) + 7 L-seryl-tRNA(ser) + 4 L-threonyl-tRNA(thr) + L-tryptophanyl-tRNA(trp) + L-tyrosyl-tRNA(tyr) + 11 L-valyl-tRNA(val) => 315 ADP + 415 H+ + 315 Pi + thioredoxin + 8 tRNA(ala) + 3 tRNA(asn) + 7 tRNA(asp) + 5 tRNA(cys) + 5 tRNA(gln) + 10 tRNA(glu) + 5 tRNA(gly) + tRNA(his) + 4 tRNA(ile) + 6 tRNA(leu) + 12 tRNA(lys) + 3 tRNA(met) + 9 tRNA(phe) + 3 tRNA(pro) + 7 tRNA(ser) + 4 tRNA(thr) + tRNA(trp) + tRNA(tyr) + 11 tRNA(val)  (cytosol)
   Evidence: PMID 14702039, 15164053, 16097034, 1874447, 1998498, 2176490, 2785919, 3170595 Closed in the default model.

18. MAR05168
   498 ATP + 10 glycyl-tRNA(gly) + 499 H2O + 11 L-alanyl-tRNA(ala) + 9 L-arginyl-tRNA(arg) + 4 L-asparaginyl-tRNA(asn) + 12 L-aspartyl-tRNA(asp) + 3 L-cysteinyl-tRNA(cys) + 10 L-glutaminyl-tRNA(gln) + 6 L-glutamyl-tRNA(glu) + 3 L-histidyl-tRNA(his) + 9 L-isoleucyl-tRNA(ile) + 15 L-leucyl-tRNA(leu) + 11 L-lysyl-tRNA(lys) + 4 L-methionyl-tRNA(met) + 6 L-phenylalanyl-tRNA(phe) + 12 L-prolyl-tRNA(pro) + 8 L-seryl-tRNA(ser) + 12 L-threonyl-tRNA(thr) + 2 L-tryptophanyl-tRNA(trp) + 2 L-tyrosyl-tRNA(tyr) + 17 L-valyl-tRNA(val) => 498 ADP + 666 H+ + mitothioredoxin + 498 Pi + 11 tRNA(ala) + 9 tRNA(arg) + 4 tRNA(asn) + 12 tRNA(asp) + 3 tRNA(cys) + 10 tRNA(gln) + 6 tRNA(glu) + 10 tRNA(gly) + 3 tRNA(his) + 9 tRNA(ile) + 15 tRNA(leu) + 11 tRNA(lys) + 4 tRNA(met) + 6 tRNA(phe) + 12 tRNA(pro) + 8 tRNA(ser) + 12 tRNA(thr) + 2 tRNA(trp) + 2 tRNA(tyr) + 17 tRNA(val)  (cytosol)
   Evidence: PMID 10591208, 12032145, 12080052, 15461802, 15489334, 16195549 Closed in the default model.

19. MAR05169
   855 ATP + 21 glycyl-tRNA(gly) + 856 H2O + 21 L-alanyl-tRNA(ala) + 20 L-arginyl-tRNA(arg) + 11 L-asparaginyl-tRNA(asn) + 10 L-aspartyl-tRNA(asp) + 5 L-cysteinyl-tRNA(cys) + 17 L-glutaminyl-tRNA(gln) + 22 L-glutamyl-tRNA(glu) + 6 L-histidyl-tRNA(his) + 10 L-isoleucyl-tRNA(ile) + 31 L-leucyl-tRNA(leu) + 19 L-lysyl-tRNA(lys) + 12 L-methionyl-tRNA(met) + 6 L-phenylalanyl-tRNA(phe) + 12 L-prolyl-tRNA(pro) + 20 L-seryl-tRNA(ser) + 12 L-threonyl-tRNA(thr) + 5 L-tryptophanyl-tRNA(trp) + 4 L-tyrosyl-tRNA(tyr) + 21 L-valyl-tRNA(val) => 855 ADP + 1147 H+ + 855 Pi + STAR + 21 tRNA(ala) + 20 tRNA(arg) + 11 tRNA(asn) + 10 tRNA(asp) + 5 tRNA(cys) + 17 tRNA(gln) + 22 tRNA(glu) + 21 tRNA(gly) + 6 tRNA(his) + 10 tRNA(ile) + 31 tRNA(leu) + 19 tRNA(lys) + 12 tRNA(met) + 6 tRNA(phe) + 12 tRNA(pro) + 20 tRNA(ser) + 12 tRNA(thr) + 5 tRNA(trp) + 4 tRNA(tyr) + 21 tRNA(val)  (cytosol) Closed in the default model.

20. MAR05170
   579 ATP + 13 glycyl-tRNA(gly) + 580 H2O + 10 L-alanyl-tRNA(ala) + 4 L-arginyl-tRNA(arg) + 3 L-asparaginyl-tRNA(asn) + 9 L-aspartyl-tRNA(asp) + 8 L-cysteinyl-tRNA(cys) + 4 L-glutaminyl-tRNA(gln) + 11 L-glutamyl-tRNA(glu) + 3 L-histidyl-tRNA(his) + 12 L-isoleucyl-tRNA(ile) + 28 L-leucyl-tRNA(leu) + 11 L-lysyl-tRNA(lys) + 4 L-methionyl-tRNA(met) + 5 L-phenylalanyl-tRNA(phe) + 19 L-prolyl-tRNA(pro) + 20 L-seryl-tRNA(ser) + 10 L-threonyl-tRNA(thr) + 3 L-tryptophanyl-tRNA(trp) + 4 L-tyrosyl-tRNA(tyr) + 12 L-valyl-tRNA(val) => 579 ADP + GM2A + 767 H+ + 579 Pi + 10 tRNA(ala) + 4 tRNA(arg) + 3 tRNA(asn) + 9 tRNA(asp) + 8 tRNA(cys) + 4 tRNA(gln) + 11 tRNA(glu) + 13 tRNA(gly) + 3 tRNA(his) + 12 tRNA(ile) + 28 tRNA(leu) + 11 tRNA(lys) + 4 tRNA(met) + 5 tRNA(phe) + 19 tRNA(pro) + 20 tRNA(ser) + 10 tRNA(thr) + 3 tRNA(trp) + 4 tRNA(tyr) + 12 tRNA(val)  (cytosol) Closed in the default model.

21. MAR05171
   975 ATP + 28 glycyl-tRNA(gly) + 976 H2O + 38 L-alanyl-tRNA(ala) + 23 L-arginyl-tRNA(arg) + 5 L-asparaginyl-tRNA(asn) + 14 L-aspartyl-tRNA(asp) + 6 L-cysteinyl-tRNA(cys) + 7 L-glutaminyl-tRNA(gln) + 15 L-glutamyl-tRNA(glu) + 10 L-histidyl-tRNA(his) + 6 L-isoleucyl-tRNA(ile) + 37 L-leucyl-tRNA(leu) + 14 L-lysyl-tRNA(lys) + 14 L-methionyl-tRNA(met) + 10 L-phenylalanyl-tRNA(phe) + 26 L-prolyl-tRNA(pro) + 25 L-seryl-tRNA(ser) + 10 L-threonyl-tRNA(thr) + 3 L-tryptophanyl-tRNA(trp) + 14 L-tyrosyl-tRNA(tyr) + 20 L-valyl-tRNA(val) => 975 ADP + apocytochrome-C + 1308 H+ + 975 Pi + 38 tRNA(ala) + 23 tRNA(arg) + 5 tRNA(asn) + 14 tRNA(asp) + 6 tRNA(cys) + 7 tRNA(gln) + 15 tRNA(glu) + 28 tRNA(gly) + 10 tRNA(his) + 6 tRNA(ile) + 37 tRNA(leu) + 14 tRNA(lys) + 14 tRNA(met) + 10 tRNA(phe) + 26 tRNA(pro) + 25 tRNA(ser) + 10 tRNA(thr) + 3 tRNA(trp) + 14 tRNA(tyr) + 20 tRNA(val)  (cytosol) Closed in the default model.

22. MAR05172
   1050 ATP + 18 glycyl-tRNA(gly) + 1051 H2O + 22 L-alanyl-tRNA(ala) + 12 L-arginyl-tRNA(arg) + 12 L-asparaginyl-tRNA(asn) + 26 L-aspartyl-tRNA(asp) + 6 L-cysteinyl-tRNA(cys) + 14 L-glutaminyl-tRNA(gln) + 15 L-glutamyl-tRNA(glu) + 9 L-histidyl-tRNA(his) + 12 L-isoleucyl-tRNA(ile) + 39 L-leucyl-tRNA(leu) + 18 L-lysyl-tRNA(lys) + 8 L-methionyl-tRNA(met) + 20 L-phenylalanyl-tRNA(phe) + 15 L-prolyl-tRNA(pro) + 31 L-seryl-tRNA(ser) + 25 L-threonyl-tRNA(thr) + 7 L-tryptophanyl-tRNA(trp) + 13 L-tyrosyl-tRNA(tyr) + 28 L-valyl-tRNA(val) => 1050 ADP + glycogenin + 1389 H+ + 1050 Pi + 22 tRNA(ala) + 12 tRNA(arg) + 12 tRNA(asn) + 26 tRNA(asp) + 6 tRNA(cys) + 14 tRNA(gln) + 15 tRNA(glu) + 18 tRNA(gly) + 9 tRNA(his) + 12 tRNA(ile) + 39 tRNA(leu) + 18 tRNA(lys) + 8 tRNA(met) + 20 tRNA(phe) + 15 tRNA(pro) + 31 tRNA(ser) + 25 tRNA(thr) + 7 tRNA(trp) + 13 tRNA(tyr) + 28 tRNA(val)  (cytosol)
   Evidence: PMID 10395894, 10721716, 15489334, 8602861, 8661012 Closed in the default model.

23. MAR05174
   1425 ATP + 32 glycyl-tRNA(gly) + 1426 H2O + 34 L-alanyl-tRNA(ala) + 22 L-arginyl-tRNA(arg) + 20 L-asparaginyl-tRNA(asn) + 22 L-aspartyl-tRNA(asp) + 10 L-cysteinyl-tRNA(cys) + 13 L-glutaminyl-tRNA(gln) + 31 L-glutamyl-tRNA(glu) + 16 L-histidyl-tRNA(his) + 25 L-isoleucyl-tRNA(ile) + 38 L-leucyl-tRNA(leu) + 35 L-lysyl-tRNA(lys) + 7 L-methionyl-tRNA(met) + 21 L-phenylalanyl-tRNA(phe) + 20 L-prolyl-tRNA(pro) + 43 L-seryl-tRNA(ser) + 25 L-threonyl-tRNA(thr) + 9 L-tryptophanyl-tRNA(trp) + 17 L-tyrosyl-tRNA(tyr) + 35 L-valyl-tRNA(val) => 1425 ADP + 1904 H+ + LPL + 1425 Pi + 34 tRNA(ala) + 22 tRNA(arg) + 20 tRNA(asn) + 22 tRNA(asp) + 10 tRNA(cys) + 13 tRNA(gln) + 31 tRNA(glu) + 32 tRNA(gly) + 16 tRNA(his) + 25 tRNA(ile) + 38 tRNA(leu) + 35 tRNA(lys) + 7 tRNA(met) + 21 tRNA(phe) + 20 tRNA(pro) + 43 tRNA(ser) + 25 tRNA(thr) + 9 tRNA(trp) + 17 tRNA(tyr) + 35 tRNA(val)  (cytosol) Closed in the default model.

24. PROTEIN_BS (MAR13078)
   0.6 alanine + 0.377 arginine + 0.2881 asparagine + 0.359 aspartate + 0.145 cysteine + 0.386 glutamate + 0.322 glutamine + 0.538 glycine + 0.143 histidine + 0.324 isoleucine + 0.564 leucine + 0.57 lysine + 0.138 methionine + 0.219 phenylalanine + 0.313 proline + 0.43 serine + 0.386 threonine + 0.044 tryptophan + 0.182 tyrosine + 0.416 valine => [protein]  (cytosol) Closed in the default model.